EMBL GEMs Bradyrhizobium elkanii USDA 76: Amino Acid Metabolism
Organism: Bradyrhizobium elkanii USDA 76
7 reactions and 5 genes.
The model file names no subsystems; reactions are grouped by the subsystem or pathway that their identifiers have in BiGG, VMH, KEGG or MetaCyc, so a group may be only a fragment of its pathway.

reaction | equation | compartment | EC | gene rule | PMID
ALAD_L: L-alanine dehydrogenase | L-Alanine + H2O + NAD+ -> H+ + NADH + Ammonium + Pyruvate | cytosol | 1.4.1.1 | ald | -
CITMS: Citramalate synthase | Acetyl-CoA + H2O + Pyruvate -> CoA + H+ + Citramalate | cytosol | - | cimA | -
CITCIa: Citramalate dehydratase | Citramalate <-> H2O + Citraconate | cytosol | - | - | -
CITCIb: 3-methylmalate hydratase | H2O + Citraconate <-> D-erythro-3-Methylmalate | cytosol | 4.2.1.35 | - | -
3MMD: 3-methylmalate dehydrogenase | NAD+ + D-erythro-3-Methylmalate -> H+ + NADH + 2-methyl-3-oxosuccinate | cytosol | 1.1.1 | leuB | -
MOSDC: 2-methyl-3-oxosuccinate decarboxylation | H+ + 2-methyl-3-oxosuccinate -> 2-Oxobutanoate + CO2 | cytosol | 4.1.1.3 | none (spontaneous) | -
ORNTAC: Ornithine transacetylase | N2-Acetyl-L-ornithine + L-Glutamate <-> N-Acetyl-L-glutamate + Ornithine | cytosol | 2.3.1.35 | JEY66_RS18215 or argJ | -